Glycolysis / Gluconeogenesis in Rhodopseudomonas palustris BisB18
Subsystem of KBase model GCF_000013745.1, a genome-scale metabolic model of Rhodopseudomonas palustris BisB18. It holds 21 reactions and 33 genes.
The model file names no subsystems; reactions are grouped by the subsystem or pathway that their identifiers have in BiGG, VMH, KEGG or MetaCyc, so a group may be only a fragment of its pathway.

- ATP + Oxaloacetate -> ADP + CO2 + Phosphoenolpyruvate in the cytosol. ATP:oxaloacetate carboxy-lyase (transphosphorylating;phosphoenolpyruvate-forming) (EC 4.1.1.49), encoded by RPC_RS03020.
- ATP + Pyruvate <-> ADP + Phosphoenolpyruvate + H+ in the cytosol. ATP:pyruvate 2-O-phosphotransferase (EC 2.7.1.40), encoded by RPC_RS19925.
- 2-Phospho-D-glycerate <-> H2O + Phosphoenolpyruvate in the cytosol. 2-phospho-D-glycerate hydro-lyase (phosphoenolpyruvate-forming) (EC 4.2.1.11), encoded by RPC_RS12420.
- NAD + L-Lactate <-> NADH + Pyruvate + H+ in the cytosol. (S)-Lactate:NAD+ oxidoreductase (EC 1.1.1.27), encoded by RPC_RS20560.
- Pyruvate + TPP + H+ -> CO2 + 2-Hydroxyethyl-ThPP in the cytosol. pyruvate:thiamin diphosphate acetaldehydetransferase (decarboxylating) (EC 1.2.4.1, 2.2.1.6, 4.1.1.1), encoded by (RPC_RS16335 and RPC_RS16325) or (RPC_RS12455 and RPC_RS12450).
- Lipoamide + 2-Hydroxyethyl-ThPP <-> TPP + S-Acetyldihydrolipoamide in the cytosol. 2-(alpha-Hydroxyethyl)thiamine diphosphate:lipoamide (EC 1.2.4.1), encoded by RPC_RS12455 and RPC_RS12450.
- Acetyl-CoA + Dihydrolipoamide <-> CoA + S-Acetyldihydrolipoamide in the cytosol. acetyl-CoA:enzyme N6-(dihydrolipoyl)lysine S-acetyltransferase (EC 2.3.1.12), encoded by RPC_RS12465.
- ADPglucose + glycogen(n-1) <-> ADP + Glycogen in the cytosol. glycogen synthase (ADPGlc) (EC 2.4.1.21), encoded by RPC_RS03080.
- ATP + beta-D-Glucose <-> ADP + H+ + beta-D-Glucose 6-phosphate in the cytosol. ATP:beta-D-glucose 6-phosphotransferase (EC 2.7.1.1, 2.7.1.2), encoded by RPC_RS23175.
- beta-D-Glucose 6-phosphate <-> D-fructose-6-phosphate in the cytosol. beta-D-Glucose 6-phosphate ketol-isomerase (EC 5.3.1.9), encoded by RPC_RS18405.
- D-glucose-6-phosphate <-> beta-D-Glucose 6-phosphate in the cytosol. alpha-D-Glucose 6-phosphate ketol-isomerase (EC 5.1.3.15, 5.3.1.9), encoded by RPC_RS18405.
- 2-Phospho-D-glycerate <-> 3-Phosphoglycerate in the cytosol. 2-Phospho-D-glycerate 2,3-phosphomutase (EC 5.4.2.1, 5.4.2.11, 5.4.2.12), encoded by RPC_RS01695.
- ATP + 3-Phosphoglycerate <-> ADP + 1,3-Bisphospho-D-glycerate in the cytosol. ATP:3-phospho-D-glycerate 1-phosphotransferase (EC 2.7.2.3), encoded by RPC_RS23920.
- NAD + Phosphate + Glyceraldehyde3-phosphate <-> NADH + H+ + 1,3-Bisphospho-D-glycerate in the cytosol. D-Glyceraldehyde-3-phosphate:NAD+ oxidoreductase(phosphorylating) (EC 1.2.1.12, 1.2.1.59), encoded by RPC_RS23905.
- H2O + 1,3-Bisphospho-D-glycerate -> Phosphate + H+ + 3-Phosphoglycerate in the cytosol. 3-Phospho-D-glyceroyl phosphate phosphohydrolase (EC 3.6.1.7), encoded by RPC_RS16810.
- NADPH + H+ + 1,3-Bisphospho-D-glycerate -> NADP + Phosphate + Glyceraldehyde3-phosphate in the cytosol. D-Glyceraldehyde-3-phosphate:NADP+ oxidoreductase(phosphorylating) (EC 1.2.1.13, 1.2.1.59), encoded by RPC_RS23905.
- Glyceraldehyde3-phosphate <-> Glycerone-phosphate in the cytosol. D-glyceraldehyde-3-phosphate aldose-ketose-isomerase (EC 5.3.1.1), encoded by RPC_RS12360.
- NAD + Ethanol <-> NADH + H+ + Acetaldehyde in the cytosol. Ethanol:NAD+ oxidoreductase (EC 1.1.1.1, 1.1.1.71), encoded by RPC_RS05180 and RPC_RS11515 and RPC_RS05085 and RPC_RS10535 and RPC_RS22455 and RPC_RS00550 and RPC_RS05260 and RPC_RS09855 and RPC_RS24550.
- H2O + NAD + Acetaldehyde -> NADH + Acetate + 2 H+ in the cytosol. Acetaldehyde:NAD+ oxidoreductase (EC 1.2.1.3, 1.2.1.5), encoded by RPC_RS16015 and RPC_RS18995 and RPC_RS09850 and RPC_RS15385.
- ATP + CoA + Acetate <-> PPi + AMP + Acetyl-CoA + H+ in the cytosol. Acetate:CoA ligase (AMP-forming) (EC 6.2.1.1), encoded by RPC_RS15490 and RPC_RS00215.
- Glucose-1-phosphate <-> D-glucose-6-phosphate in the cytosol. alpha-D-Glucose 1-phosphate 1,6-phosphomutase (EC 5.4.2.2, 5.4.2.5), encoded by RPC_RS06200.

Genes: RPC_RS03020, RPC_RS12455, RPC_RS12450, RPC_RS19925, RPC_RS23905, RPC_RS16015, RPC_RS18995, RPC_RS09850, RPC_RS15385, RPC_RS18405, RPC_RS20560, RPC_RS12360, RPC_RS03080, RPC_RS12465, RPC_RS23175, RPC_RS23920, RPC_RS01695, RPC_RS16810, RPC_RS05180, RPC_RS11515, RPC_RS05085, RPC_RS10535, RPC_RS22455, RPC_RS00550, RPC_RS05260, RPC_RS09855, RPC_RS24550, RPC_RS16335, RPC_RS16325, RPC_RS12420, RPC_RS15490, RPC_RS00215, RPC_RS06200